phytol degradation in an organism or community that the file does not name
Subsystem of 380_genome (pavan-kumar-s/community_modelling), a genome-scale metabolic model of an organism or community that the file does not name. It holds 47 reactions and 7 genes.

reaction | equation | compartment | EC | gene rule | PMID
2,5-dioxopentanoate:NADP+ 5-oxidoreductase | H2O + NADP + 2,5-Dioxopentanoate <-> 2 H+ + 2-Oxoglutarate + NADPH | cytosol | 1.2.1.3, 1.1.1.70 | NODE_4_387117_386086 | -
Ethanol:NAD+ oxidoreductase | NAD + Ethanol <-> H+ + NADH + Acetaldehyde | cytosol | 1.1.1.1 | NODE_16_11568_10426 or NODE_3_194775_195821 or NODE_5_193755_192700 or NODE_6_270223_272793 | -
Acetaldehyde:NAD+ oxidoreductase | H2O + NAD + Acetaldehyde -> 2 H+ + NADH + Acetate | cytosol | 1.2.1.3, 1.1.1.70 | NODE_4_387117_386086 | -
3-aminopropanal:NAD+ oxidoreductase | 2 H+ + NADH + beta-Alanine <-> H2O + NAD + 3-Aminopropanal | cytosol | 1.2.1.3, 1.1.1.70 | NODE_4_387117_386086 | -
Glycerol:NAD+ oxidoreductase | NAD + Glycerol <-> H+ + NADH + D-Glyceraldehyde | cytosol | 1.1.1.21, 1.1.1.139 | NODE_16_11568_10426 or NODE_21_24611_25450 or NODE_3_194775_195821 or NODE_5_193755_192700 or NODE_6_270223_272793 | -
D-Glyceraldehyde:NAD+ oxidoreductase | H2O + NAD + D-Glyceraldehyde -> 2 H+ + NADH + Glycerate | cytosol | 1.2.1.3, 1.1.1.70 | NODE_4_387117_386086 | -
hexadecanoyl-CoA:NADP+ trans-2-oxidoreductase | H+ + NADPH + (2E)-Hexadecenoyl-CoA -> NADP + Palmitoyl-CoA | cytosol | 1.3.1.8 | NODE_1_49846_48698 | -
4-Aminobutyraldehyde:NAD+ oxidoreductase | H2O + NADP + 4-Aminobutanal -> 2 H+ + NADPH + GABA | cytosol | 1.2.1.3, 1.1.1.70 | NODE_4_387117_386086 | -
Retinol:NAD+ oxidoreductase | NAD + Retinol <-> H+ + NADH + Retinal | cytosol | 1.1.1.1 | NODE_16_11568_10426 or NODE_3_194775_195821 or NODE_5_193755_192700 or NODE_6_270223_272793 | -
Propane-1,3-diol:NAD+ 1-oxidoreductase | H+ + NADH + Propanal <-> NAD + Optal | cytosol | 1.1.1.1 | NODE_16_11568_10426 or NODE_3_194775_195821 or NODE_5_193755_192700 or NODE_6_270223_272793 | -
4-aminobutanal:NAD+ 1-oxidoreductase | H2O + NAD + 4-Aminobutanal -> 2 H+ + NADH + GABA | cytosol | 1.2.1.3, 1.1.1.70 | NODE_4_387117_386086 | -
Phenylethylalcohol:NAD+ oxidoreductase | NAD + 2-phenylethanol <-> H+ + NADH + alpha-Tolualdehyde | cytosol | 1.1.1.1 | NODE_16_11568_10426 or NODE_3_194775_195821 or NODE_5_193755_192700 or NODE_6_270223_272793 | -
Indole-3-acetaldehyde:NAD+ oxidoreductase | H2O + NAD + Indoleacetaldehyde <-> 2 H+ + NADH + Indoleacetate | cytosol | 1.2.1.3, 1.1.1.70 | NODE_4_387117_386086 | -
2-Propyn-1-al:NAD+ oxidoreductase | H2O + NAD + 2-Propyn-1-al <-> 2 H+ + NADH + Propynoate | cytosol | 1.2.1.3, 1.1.1.70 | NODE_4_387117_386086 | -
D-Glucuronolactone:NAD+ oxidoreductase | 2 H2O + NAD + Glucurone -> 3 H+ + NADH + D-Glucarate | cytosol | 1.2.1.3, 1.1.1.70 | NODE_4_387117_386086 | -
4-Trimethylammoniobutanal:NAD+ 1-oxidoreductase | H2O + NAD + 4-Trimethylammoniobutanal <-> 2 H+ + NADH + gamma-butyrobetaine | cytosol | 1.2.1.3, 1.1.1.70 | NODE_4_387117_386086 | -
3,4-Dihydroxyphenylacetaldehyde:NAD+ oxidoreductase | H2O + NAD + Protocatechuatealdehyde <-> 2 H+ + NADH + Homoprotocatechuate | cytosol | 1.2.1.3, 1.1.1.70 | NODE_4_387117_386086 | -
trans-Oct-2-enoyl-CoA reductase | H+ + NADPH + (2E)-Octenoyl-CoA -> NADP + Octanoyl-CoA | cytosol | 1.3.1.8 | NODE_1_49846_48698 | -
trans-Dodec-2-enoyl-CoA reductase | H+ + NADPH + (2E)-Dodecenoyl-CoA -> NADP + Lauroyl-CoA | cytosol | 1.3.1.8 | NODE_1_49846_48698 | -
(S)-Methylmalonate semialdehyde:NAD+ oxidoreductase | H2O + NAD + 3-Oxo-2-methylpropanoate <-> 2 H+ + NADH + Methylmalonate | cytosol | 1.2.1.3, 1.1.1.70 | NODE_4_387117_386086 | -
trans-Tetradec-2-enoyl-CoA reductase | H+ + NADPH + (2E)-Tetradecenoyl-CoA -> NADP + Myristoyl-CoA | cytosol | 1.3.1.8 | NODE_1_49846_48698 | -
Imidazole acetaldehyde:NAD+ oxidoreductase | H2O + NAD + Imidazole acetaldehyde <-> 2 H+ + NADH + 4-Imidazoleacetate | cytosol | 1.2.1.3, 1.1.1.70 | NODE_4_387117_386086 | -
4-Hydroxyphenylethanol:NAD+ oxidoreductase | NAD + Tyrosol <-> H+ + NADH + 4-Hydroxyphenylacetaldehyde | cytosol | 1.1.1.1 | NODE_16_11568_10426 or NODE_3_194775_195821 or NODE_5_193755_192700 or NODE_6_270223_272793 | -
trans-Dec-2-enoyl-CoA reductase | H+ + NADPH + (2E)-Decenoyl-CoA -> NADP + Decanoyl-CoA | cytosol | 1.3.1.8 | NODE_1_49846_48698 | -
rxn03282 | NAD + 5beta-Cholestane-3alpha,7alpha,26-triol <-> H+ + NADH + 3alpha,7alpha-Dihydroxy-5beta-cholestan-26-al | cytosol | 1.1.1.1 | NODE_16_11568_10426 or NODE_3_194775_195821 or NODE_5_193755_192700 or NODE_6_270223_272793 | -
3alpha,7alpha-Dihydroxy-5beta-cholestan-26-al:NAD+ oxidoreductase | H2O + NAD + 3alpha,7alpha-Dihydroxy-5beta-cholestan-26-al <-> 2 H+ + NADH + 3alpha,7alpha-Dihydroxy-5beta-cholestanate | cytosol | 1.2.1.3, 1.1.1.70 | NODE_4_387117_386086 | -
3,4-Dihydroxyphenylethyleneglycol:NAD+ oxidoreductase | NAD + 3,4-Dihydroxyphenylethyleneglycol <-> H+ + NADH + 3,4-Dihydroxymandelaldehyde | cytosol | 1.1.1.1 | NODE_16_11568_10426 or NODE_3_194775_195821 or NODE_5_193755_192700 or NODE_6_270223_272793 | -
3,4-Dihydroxymandelaldehyde:NAD+ oxidoreductase | H2O + NAD + 3,4-Dihydroxymandelaldehyde <-> 2 H+ + NADH + Dihydroxymandelic acid | cytosol | 1.2.1.3, 1.1.1.70 | NODE_4_387117_386086 | -
3-Methoxy-4-hydroxyphenylglycolaldehyde:NAD+ oxidoreductase | H2O + NAD + 3-Methoxy-4-hydroxyphenylglycolaldehyde <-> 2 H+ + NADH + Vanillylmandelic acid | cytosol | 1.2.1.3, 1.1.1.70 | NODE_4_387117_386086 | -
5-Hydroxyindoleacetaldehyde:NAD+ oxidoreductase | H2O + NAD + 5-Hydroxyindoleacetaldehyde <-> 2 H+ + NADH + 5-Hydroxyindoleacetate | cytosol | 1.2.1.3, 1.1.1.70 | NODE_4_387117_386086 | -
N4-Acetylaminobutanal:NAD+ oxidoreductase | H2O + NAD + N4-Acetylaminobutanal <-> 2 H+ + NADH + 4-Acetamidobutanoate | cytosol | 1.2.1.3, 1.1.1.70 | NODE_4_387117_386086 | -
Chloroacetaldehyde:NAD+ oxidoreductase | H2O + NAD + 2-Chloroethanal <-> 2 H+ + NADH + Chloroacetic acid | cytosol | 1.2.1.3, 1.1.1.70 | NODE_4_387117_386086 | -
3-Methylbutanol:NAD(P) oxidoreductase | NAD + Isoamyl alcohol <-> H+ + NADH + 3-Methylbutanal | cytosol | 1.1.1.1 | NODE_16_11568_10426 or NODE_3_194775_195821 or NODE_5_193755_192700 or NODE_6_270223_272793 | -
Aldehyde:NAD+ oxidoreductase | H2O + NAD + Perillaldehyde <-> 2 H+ + NADH + Perillic acid | cytosol | 1.2.1.3, 1.1.1.70 | NODE_4_387117_386086 | -
1-hydroxymethylnaphthalene:NAD+ oxidoreductase | NAD + 1-Naphthalenemethanol <-> H+ + NADH + 1-Naphthaldehyde | cytosol | 1.1.1.1 | NODE_16_11568_10426 or NODE_3_194775_195821 or NODE_5_193755_192700 or NODE_6_270223_272793 | -
(2-naphthyl)methanol:NAD+ oxidoreductase | NAD + (2-Naphthyl)methanol <-> H+ + NADH + 2-Naphthaldehyde | cytosol | 1.1.1.1 | NODE_16_11568_10426 or NODE_3_194775_195821 or NODE_5_193755_192700 or NODE_6_270223_272793 | -
trans-Hex-2-enoyl-CoA reductase | H+ + NADPH + (2E)-Hexenoyl-CoA -> NADP + Hexanoyl-CoA | cytosol | 1.3.1.8 | NODE_1_49846_48698 | -
Trichloroethanol:NAD+ oxidoreductase | H+ + NADH + Chloral hydrate -> H2O + NAD + Trichloroethanol | cytosol | 1.1.1.1 | NODE_16_11568_10426 or NODE_3_194775_195821 or NODE_5_193755_192700 or NODE_6_270223_272793 | -
1-octanal dehydrogenase (NAD+) | H2O + NAD + octanal <-> 2 H+ + NADH + octanoate | cytosol | 1.2.1.3, 1.1.1.70 | NODE_4_387117_386086 | -
fatty aldehyde dehydrogenase | H2O + NAD + 1-Octanal <-> 2 H+ + NADH + octanoate | cytosol | 1.2.1.3, 1.1.1.70 | NODE_4_387117_386086 | -
alcophosphamide:NAD+ oxidoreductase | H+ + NADH + Aldophosphamide <-> NAD + Alcophosphamide | cytosol | 1.1.1.1 | NODE_16_11568_10426 or NODE_3_194775_195821 or NODE_5_193755_192700 or NODE_6_270223_272793 | -
2-phenyl-1,3-propanediol monocarbamate:NAD+ oxidoreductase | NAD + 2-Phenyl-1,3-propanediol monocarbamate <-> H+ + NADH + 3-Carbamoyl-2-phenylpropionaldehyde | cytosol | 1.1.1.1 | NODE_16_11568_10426 or NODE_3_194775_195821 or NODE_5_193755_192700 or NODE_6_270223_272793 | -
4-hydroxy-5-phenyltetrahydro-1,3-oxazin-2-one:NAD+ oxidoreductase | NAD + 4-Hydroxy-5-phenyltetrahydro-1,3-oxazin-2-one <-> H+ + NADH + 5-Phenyl-1,3-oxazinane-2,4-dione | cytosol | 1.1.1.1 | NODE_16_11568_10426 or NODE_3_194775_195821 or NODE_5_193755_192700 or NODE_6_270223_272793 | -
trans-3-Chloro-2-propene-1-ol:NAD+ oxidoreductase | NAD + trans-3-Chloro-2-propene-1-ol <-> H+ + NADH + 3-Chloroallyl aldehyde | cytosol | 1.1.1.1 | NODE_16_11568_10426 or NODE_3_194775_195821 or NODE_5_193755_192700 or NODE_6_270223_272793 | -
cis-3-Chloro-2-propene-1-ol:NAD+ oxidoreductase | NAD + cis-3-Chloro-2-propene-1-ol <-> H+ + NADH + cis-3-Chloroallyl aldehyde | cytosol | 1.1.1.1 | NODE_16_11568_10426 or NODE_3_194775_195821 or NODE_5_193755_192700 or NODE_6_270223_272793 | -
3-Butyn-1-al:NAD+ oxidoreductase | H2O + NAD + 3-Butyn-1-al <-> 2 H+ + NADH + 3-Butynoate | cytosol | 1.2.1.3, 1.1.1.70 | NODE_4_387117_386086 | -
ALDEHYDE DEHYDROGENASE | H2O + NAD + 2-Oxopropanal -> 2 H+ + Pyruvate + NADH | cytosol | 1.2.1.3, 1.1.1.70 | NODE_4_387117_386086 | -

Genes: NODE_4_387117_386086, NODE_16_11568_10426, NODE_3_194775_195821, NODE_5_193755_192700, NODE_6_270223_272793, NODE_21_24611_25450, NODE_1_49846_48698